Model Exported from COBRA Toolbox (hongzhonglu/yeast_GEM_multi_omics_analysis): Transport [ce, erm]
Organism: Saccharomyces cerevisiae S288C
60 reactions and 2 genes.

1. 1-phosphatidyl-1D-myo-inositol (1-16:0, 2-16:1) transport, ER membrane-cell envelope
   1-phosphatidyl-1D-myo-inositol (1-16:0, 2-16:1) (s_3118) <-> 1-phosphatidyl-1D-myo-inositol (1-16:0, 2-16:1) (s_3323)  (cytoplasm)

2. 1-phosphatidyl-1D-myo-inositol (1-16:1, 2-16:1) transport, ER membrane-cell envelope
   1-phosphatidyl-1D-myo-inositol (1-16:1, 2-16:1) (s_3119) <-> 1-phosphatidyl-1D-myo-inositol (1-16:1, 2-16:1) (s_3326)  (cytoplasm)

3. 1-phosphatidyl-1D-myo-inositol (1-18:0, 2-16:1) transport, ER membrane-cell envelope
   1-phosphatidyl-1D-myo-inositol (1-18:0, 2-16:1) (s_3120) <-> 1-phosphatidyl-1D-myo-inositol (1-18:0, 2-16:1) (s_3328)  (cytoplasm)

4. 1-phosphatidyl-1D-myo-inositol (1-18:1, 2-16:1) transport, ER membrane-cell envelope
   1-phosphatidyl-1D-myo-inositol (1-18:1, 2-16:1) (s_3121) <-> 1-phosphatidyl-1D-myo-inositol (1-18:1, 2-16:1) (s_3330)  (cytoplasm)

5. 1-phosphatidyl-1D-myo-inositol (1-16:0, 2-18:1) transport, ER membrane-cell envelope
   1-phosphatidyl-1D-myo-inositol (1-16:0, 2-18:1) (s_3122) <-> 1-phosphatidyl-1D-myo-inositol (1-16:0, 2-18:1) (s_3332)  (cytoplasm)

6. 1-phosphatidyl-1D-myo-inositol (1-16:1, 2-18:1) transport, ER membrane-cell envelope
   1-phosphatidyl-1D-myo-inositol (1-16:1, 2-18:1) (s_3123) <-> 1-phosphatidyl-1D-myo-inositol (1-16:1, 2-18:1) (s_3334)  (cytoplasm)

7. 1-phosphatidyl-1D-myo-inositol (1-18:0, 2-18:1) transport, ER membrane-cell envelope
   1-phosphatidyl-1D-myo-inositol (1-18:0, 2-18:1) (s_3124) <-> 1-phosphatidyl-1D-myo-inositol (1-18:0, 2-18:1) (s_3336)  (cytoplasm)

8. 1-phosphatidyl-1D-myo-inositol (1-18:1, 2-18:1) transport, ER membrane-cell envelope
   1-phosphatidyl-1D-myo-inositol (1-18:1, 2-18:1) (s_3125) <-> 1-phosphatidyl-1D-myo-inositol (1-18:1, 2-18:1) (s_3338)  (cytoplasm)

9. phosphatidylcholine (1-16:0, 2-16:1) transport, ER membrane-cell envelope
   phosphatidylcholine (1-16:0, 2-16:1) (s_3207) <-> phosphatidylcholine (1-16:0, 2-16:1) (s_3448)  (cytoplasm)

10. phosphatidylcholine (1-16:1, 2-16:1) transport, ER membrane-cell envelope
   phosphatidylcholine (1-16:1, 2-16:1) (s_3208) <-> phosphatidylcholine (1-16:1, 2-16:1) (s_3452)  (cytoplasm)

11. phosphatidylcholine (1-18:0, 2-16:1) transport, ER membrane-cell envelope
   phosphatidylcholine (1-18:0, 2-16:1) (s_3209) <-> phosphatidylcholine (1-18:0, 2-16:1) (s_3454)  (cytoplasm)

12. phosphatidylcholine (1-18:1, 2-16:1) transport, ER membrane-cell envelope
   phosphatidylcholine (1-18:1, 2-16:1) (s_3210) <-> phosphatidylcholine (1-18:1, 2-16:1) (s_3456)  (cytoplasm)

13. phosphatidylcholine (1-16:0, 2-18:1) transport, ER membrane-cell envelope
   phosphatidylcholine (1-16:0, 2-18:1) (s_3211) <-> phosphatidylcholine (1-16:0, 2-18:1) (s_3458)  (cytoplasm)

14. phosphatidylcholine (1-16:1, 2-18:1) transport, ER membrane-cell envelope
   phosphatidylcholine (1-16:1, 2-18:1) (s_3212) <-> phosphatidylcholine (1-16:1, 2-18:1) (s_3460)  (cytoplasm)

15. phosphatidylcholine (1-18:0, 2-18:1) transport, ER membrane-cell envelope
   phosphatidylcholine (1-18:0, 2-18:1) (s_3213) <-> phosphatidylcholine (1-18:0, 2-18:1) (s_3461)  (cytoplasm)

16. phosphatidylcholine (1-18:1, 2-18:1) transport, ER membrane-cell envelope
   phosphatidylcholine (1-18:1, 2-18:1) (s_3214) <-> phosphatidylcholine (1-18:1, 2-18:1) (s_3462)  (cytoplasm)

17. phosphatidylethanolamine (1-16:0, 2-16:1) transport, ER membrane-cell envelope
   phosphatidylethanolamine (1-16:0, 2-16:1) (s_3181) <-> phosphatidylethanolamine (1-16:0, 2-16:1) (s_3465)  (cytoplasm)
   Genes: DRS2 [YAL026C]

18. phosphatidylethanolamine (1-16:1, 2-16:1) transport, ER membrane-cell envelope
   phosphatidylethanolamine (1-16:1, 2-16:1) (s_3185) <-> phosphatidylethanolamine (1-16:1, 2-16:1) (s_3467)  (cytoplasm)
   Genes: DRS2 [YAL026C]

19. phosphatidylethanolamine (1-18:0, 2-16:1) transport, ER membrane-cell envelope
   phosphatidylethanolamine (1-18:0, 2-16:1) (s_3187) <-> phosphatidylethanolamine (1-18:0, 2-16:1) (s_3469)  (cytoplasm)
   Genes: DRS2 [YAL026C]

20. phosphatidylethanolamine (1-18:1, 2-16:1) transport, ER membrane-cell envelope
   phosphatidylethanolamine (1-18:1, 2-16:1) (s_3189) <-> phosphatidylethanolamine (1-18:1, 2-16:1) (s_3471)  (cytoplasm)
   Genes: DRS2 [YAL026C]

21. phosphatidylethanolamine (1-16:0, 2-18:1) transport, ER membrane-cell envelope
   phosphatidylethanolamine (1-16:0, 2-18:1) (s_3191) <-> phosphatidylethanolamine (1-16:0, 2-18:1) (s_3473)  (cytoplasm)
   Genes: DRS2 [YAL026C]

22. phosphatidylethanolamine (1-16:1, 2-18:1) transport, ER membrane-cell envelope
   phosphatidylethanolamine (1-16:1, 2-18:1) (s_3193) <-> phosphatidylethanolamine (1-16:1, 2-18:1) (s_3474)  (cytoplasm)
   Genes: DRS2 [YAL026C]

23. phosphatidylethanolamine (1-18:0, 2-18:1) transport, ER membrane-cell envelope
   phosphatidylethanolamine (1-18:0, 2-18:1) (s_3195) <-> phosphatidylethanolamine (1-18:0, 2-18:1) (s_3475)  (cytoplasm)
   Genes: DRS2 [YAL026C]

24. phosphatidylethanolamine (1-18:1, 2-18:1) transport, ER membrane-cell envelope
   phosphatidylethanolamine (1-18:1, 2-18:1) (s_3197) <-> phosphatidylethanolamine (1-18:1, 2-18:1) (s_3476)  (cytoplasm)
   Genes: DRS2 [YAL026C]

25. phosphatidyl-L-serine (1-16:0, 2-16:1) transport, ER membrane-cell envelope
   phosphatidyl-L-serine (1-16:0, 2-16:1) (s_3109) <-> phosphatidyl-L-serine (1-16:0, 2-16:1) (s_3478)  (cytoplasm)
   Genes: NEO1 [YIL048W]

26. phosphatidyl-L-serine (1-16:1, 2-16:1) transport, ER membrane-cell envelope
   phosphatidyl-L-serine (1-16:1, 2-16:1) (s_3110) <-> phosphatidyl-L-serine (1-16:1, 2-16:1) (s_3480)  (cytoplasm)
   Genes: NEO1 [YIL048W]

27. phosphatidyl-L-serine (1-18:0, 2-16:1) transport, ER membrane-cell envelope
   phosphatidyl-L-serine (1-18:0, 2-16:1) (s_3111) <-> phosphatidyl-L-serine (1-18:0, 2-16:1) (s_3482)  (cytoplasm)
   Genes: NEO1 [YIL048W]

28. phosphatidyl-L-serine (1-18:1, 2-16:1) transport, ER membrane-cell envelope
   phosphatidyl-L-serine (1-18:1, 2-16:1) (s_3112) <-> phosphatidyl-L-serine (1-18:1, 2-16:1) (s_3484)  (cytoplasm)
   Genes: NEO1 [YIL048W]

29. phosphatidyl-L-serine (1-16:0, 2-18:1) transport, ER membrane-cell envelope
   phosphatidyl-L-serine (1-16:0, 2-18:1) (s_3113) <-> phosphatidyl-L-serine (1-16:0, 2-18:1) (s_3486)  (cytoplasm)
   Genes: NEO1 [YIL048W]

30. phosphatidyl-L-serine (1-16:1, 2-18:1) transport, ER membrane-cell envelope
   phosphatidyl-L-serine (1-16:1, 2-18:1) (s_3114) <-> phosphatidyl-L-serine (1-16:1, 2-18:1) (s_3487)  (cytoplasm)
   Genes: NEO1 [YIL048W]

31. phosphatidyl-L-serine (1-18:0, 2-18:1) transport, ER membrane-cell envelope
   phosphatidyl-L-serine (1-18:0, 2-18:1) (s_3115) <-> phosphatidyl-L-serine (1-18:0, 2-18:1) (s_3488)  (cytoplasm)
   Genes: NEO1 [YIL048W]

32. phosphatidyl-L-serine (1-18:1, 2-18:1) transport, ER membrane-cell envelope
   phosphatidyl-L-serine (1-18:1, 2-18:1) (s_3116) <-> phosphatidyl-L-serine (1-18:1, 2-18:1) (s_3489)  (cytoplasm)
   Genes: NEO1 [YIL048W]

33. lignoceric acid transport, cell envelope-ER membrane
   lignoceric acid (s_2864) <-> lignoceric acid (s_2869)  (cytoplasm)

34. cerotic acid transport, cell envelope-ER membrane
   cerotic acid (s_2866) <-> cerotic acid (s_2870)  (cytoplasm)

35. phosphatidate (1-16:0, 2-16:1) transport, cell envelope-ER membrane
   phosphatidate (1-16:0, 2-16:1) (s_3527) <-> phosphatidate (1-16:0, 2-16:1) (s_2954)  (cytoplasm)

36. phosphatidate (1-16:1, 2-16:1) transport, cell envelope-ER membrane
   phosphatidate (1-16:1, 2-16:1) (s_3528) <-> phosphatidate (1-16:1, 2-16:1) (s_2956)  (cytoplasm)

37. phosphatidate (1-18:0, 2-16:1) transport, cell envelope-ER membrane
   phosphatidate (1-18:0, 2-16:1) (s_3529) <-> phosphatidate (1-18:0, 2-16:1) (s_2958)  (cytoplasm)

38. phosphatidate (1-18:1, 2-16:1) transport, cell envelope-ER membrane
   phosphatidate (1-18:1, 2-16:1) (s_3530) <-> phosphatidate (1-18:1, 2-16:1) (s_2960)  (cytoplasm)

39. phosphatidate (1-16:0, 2-18:1) transport, cell envelope-ER membrane
   phosphatidate (1-16:0, 2-18:1) (s_3531) <-> phosphatidate (1-16:0, 2-18:1) (s_2955)  (cytoplasm)

40. phosphatidate (1-16:1, 2-18:1) transport, cell envelope-ER membrane
   phosphatidate (1-16:1, 2-18:1) (s_3532) <-> phosphatidate (1-16:1, 2-18:1) (s_2957)  (cytoplasm)

41. phosphatidate (1-18:0, 2-18:1) transport, cell envelope-ER membrane
   phosphatidate (1-18:0, 2-18:1) (s_3533) <-> phosphatidate (1-18:0, 2-18:1) (s_2959)  (cytoplasm)

42. phosphatidate (1-18:1, 2-18:1) transport, cell envelope-ER membrane
   phosphatidate (1-18:1, 2-18:1) (s_3534) <-> phosphatidate (1-18:1, 2-18:1) (s_2961)  (cytoplasm)

43. 1-phosphatidyl-1D-myo-inositol 4-phosphate (1-16:0, 2-16:1) transport, cell envelope-ER membrane
   1-phosphatidyl-1D-myo-inositol 4-phosphate (1-16:0, 2-16:1) (s_3325) <-> 1-phosphatidyl-1D-myo-inositol 4-phosphate (1-16:0, 2-16:1) (s_3584)  (cytoplasm)

44. 1-phosphatidyl-1D-myo-inositol 4-phosphate (1-16:1, 2-16:1) transport, cell envelope-ER membrane
   1-phosphatidyl-1D-myo-inositol 4-phosphate (1-16:1, 2-16:1) (s_3327) <-> 1-phosphatidyl-1D-myo-inositol 4-phosphate (1-16:1, 2-16:1) (s_3585)  (cytoplasm)

45. 1-phosphatidyl-1D-myo-inositol 4-phosphate (1-18:0, 2-16:1) transport, cell envelope-ER membrane
   1-phosphatidyl-1D-myo-inositol 4-phosphate (1-18:0, 2-16:1) (s_3329) <-> 1-phosphatidyl-1D-myo-inositol 4-phosphate (1-18:0, 2-16:1) (s_3586)  (cytoplasm)

46. 1-phosphatidyl-1D-myo-inositol 4-phosphate (1-18:1, 2-16:1) transport, cell envelope-ER membrane
   1-phosphatidyl-1D-myo-inositol 4-phosphate (1-18:1, 2-16:1) (s_3331) <-> 1-phosphatidyl-1D-myo-inositol 4-phosphate (1-18:1, 2-16:1) (s_3587)  (cytoplasm)

47. 1-phosphatidyl-1D-myo-inositol 4-phosphate (1-16:0, 2-18:1) transport, cell envelope-ER membrane
   1-phosphatidyl-1D-myo-inositol 4-phosphate (1-16:0, 2-18:1) (s_3333) <-> 1-phosphatidyl-1D-myo-inositol 4-phosphate (1-16:0, 2-18:1) (s_3588)  (cytoplasm)

48. 1-phosphatidyl-1D-myo-inositol 4-phosphate (1-16:1, 2-18:1) transport, cell envelope-ER membrane
   1-phosphatidyl-1D-myo-inositol 4-phosphate (1-16:1, 2-18:1) (s_3335) <-> 1-phosphatidyl-1D-myo-inositol 4-phosphate (1-16:1, 2-18:1) (s_3589)  (cytoplasm)

49. 1-phosphatidyl-1D-myo-inositol 4-phosphate (1-18:0, 2-18:1) transport, cell envelope-ER membrane
   1-phosphatidyl-1D-myo-inositol 4-phosphate (1-18:0, 2-18:1) (s_3337) <-> 1-phosphatidyl-1D-myo-inositol 4-phosphate (1-18:0, 2-18:1) (s_3590)  (cytoplasm)

50. 1-phosphatidyl-1D-myo-inositol 4-phosphate (1-18:1, 2-18:1) transport, cell envelope-ER membrane
   1-phosphatidyl-1D-myo-inositol 4-phosphate (1-18:1, 2-18:1) (s_3339) <-> 1-phosphatidyl-1D-myo-inositol 4-phosphate (1-18:1, 2-18:1) (s_3591)  (cytoplasm)

51. 1-phosphatidyl-1D-myo-inositol 4,5-bisphosphate (1-16:0, 2-16:1) transport, cell envelope-ER membrane
   1-phosphatidyl-1D-myo-inositol 4,5-bisphosphate (1-16:0, 2-16:1) (s_3408) <-> 1-phosphatidyl-1D-myo-inositol 4,5-bisphosphate (1-16:0, 2-16:1) (s_3608)  (cytoplasm)

52. 1-phosphatidyl-1D-myo-inositol 4,5-bisphosphate (1-16:1, 2-16:1) transport, cell envelope-ER membrane
   1-phosphatidyl-1D-myo-inositol 4,5-bisphosphate (1-16:1, 2-16:1) (s_3409) <-> 1-phosphatidyl-1D-myo-inositol 4,5-bisphosphate (1-16:1, 2-16:1) (s_3609)  (cytoplasm)

53. 1-phosphatidyl-1D-myo-inositol 4,5-bisphosphate (1-18:0, 2-16:1) transport, cell envelope-ER membrane
   1-phosphatidyl-1D-myo-inositol 4,5-bisphosphate (1-18:0, 2-16:1) (s_3410) <-> 1-phosphatidyl-1D-myo-inositol 4,5-bisphosphate (1-18:0, 2-16:1) (s_3610)  (cytoplasm)

54. 1-phosphatidyl-1D-myo-inositol 4,5-bisphosphate (1-18:1, 2-16:1) transport, cell envelope-ER membrane
   1-phosphatidyl-1D-myo-inositol 4,5-bisphosphate (1-18:1, 2-16:1) (s_3411) <-> 1-phosphatidyl-1D-myo-inositol 4,5-bisphosphate (1-18:1, 2-16:1) (s_3611)  (cytoplasm)

55. 1-phosphatidyl-1D-myo-inositol 4,5-bisphosphate (1-16:0, 2-18:1) transport, cell envelope-ER membrane
   1-phosphatidyl-1D-myo-inositol 4,5-bisphosphate (1-16:0, 2-18:1) (s_3412) <-> 1-phosphatidyl-1D-myo-inositol 4,5-bisphosphate (1-16:0, 2-18:1) (s_3612)  (cytoplasm)

56. 1-phosphatidyl-1D-myo-inositol 4,5-bisphosphate (1-16:1, 2-18:1) transport, cell envelope-ER membrane
   1-phosphatidyl-1D-myo-inositol 4,5-bisphosphate (1-16:1, 2-18:1) (s_3413) <-> 1-phosphatidyl-1D-myo-inositol 4,5-bisphosphate (1-16:1, 2-18:1) (s_3613)  (cytoplasm)

57. 1-phosphatidyl-1D-myo-inositol 4,5-bisphosphate (1-18:0, 2-18:1) transport, cell envelope-ER membrane
   1-phosphatidyl-1D-myo-inositol 4,5-bisphosphate (1-18:0, 2-18:1) (s_3414) <-> 1-phosphatidyl-1D-myo-inositol 4,5-bisphosphate (1-18:0, 2-18:1) (s_3614)  (cytoplasm)

58. 1-phosphatidyl-1D-myo-inositol 4,5-bisphosphate (1-18:1, 2-18:1) transport, cell envelope-ER membrane
   1-phosphatidyl-1D-myo-inositol 4,5-bisphosphate (1-18:1, 2-18:1) (s_3415) <-> 1-phosphatidyl-1D-myo-inositol 4,5-bisphosphate (1-18:1, 2-18:1) (s_3615)  (cytoplasm)

59. zymosteryl palmitoleate transport, ER membrane-cell envelope
   zymosteryl palmitoleate (s_3446) <-> zymosteryl palmitoleate (s_3669)  (cytoplasm)

60. zymosteryl oleate transport, ER membrane-cell envelope
   zymosteryl oleate (s_3445) <-> zymosteryl oleate (s_3670)  (cytoplasm)

Genes: DRS2, NEO1